Terpenoid backbone biosynthesis in Mycobacterium abscessus 4S 0726 RB
Subsystem of AGORA2 Mycobacterium abscessus 4S 0726 RB, a genome-scale metabolic model of Mycobacterium abscessus 4S 0726 RB, version 2.01. It holds 15 reactions and 9 genes.
Reactions are grouped by the subsystem they have in other AGORA2 strains.

- Glyceraldehyde 3-phosphate + H+ + Pyruvate -> CO2 + 1-deoxy-D-xylulose 5-phosphate in the cytoplasm. 1-deoxy-D-xylulose 5-phosphate synthase (EC 4.1.3.37), encoded by 1001727.3.2222.peg.
- 1-deoxy-D-xylulose 5-phosphate + H+ + NADPH <-> 2-C-methyl-D-erythritol 4-phosphate + NADP+ in the cytoplasm. 1-deoxy-D-xylulose reductoisomerase, reversible (EC 1.1.1.267), encoded by HK00_RS10955 or HK00_RS11375.
- 2-C-methyl-D-erythritol 4-phosphate + CTP + H+ -> 4-(cytidine 5-diphospho)-2-C-methyl-D-erythritol + Diphosphate in the cytoplasm. 2-C-methyl-D-erythritol 4-phosphate cytidylyltransferase (EC 2.7.7.60), encoded by HK00_RS22965.
- 4-(cytidine 5-diphospho)-2-C-methyl-D-erythritol + ATP -> 2-phospho-4-(cytidine 5-diphospho)-2-C-methyl-D-erythritol + ADP + H+ in the cytoplasm. 4-(cytidine 5-diphospho)-2-C-methyl-D-erythritol kinase (EC 2.7.1.148), encoded by HK00_RS20415.
- 2-phospho-4-(cytidine 5-diphospho)-2-C-methyl-D-erythritol -> 2-C-methyl-D-erythritol 2,4-cyclodiphosphate + CMP in the cytoplasm. 2-C-methyl-D-erythritol 2,4-cyclodiphosphate synthase (EC 4.6.1.12), encoded by HK00_RS22960.
- 2-C-methyl-D-erythritol 2,4-cyclodiphosphate + NADH -> 1-hydroxy-2-methyl-2-(E)-butenyl 4-diphosphate + H2O + NAD+ in the cytoplasm. 2C-methyl-D-erythritol 2,4 cyclodiphosphate dehydratase (EC 1.17.7.1), encoded by HK00_RS11385.
- 1-hydroxy-2-methyl-2-(E)-butenyl 4-diphosphate + H+ + NADH -> Dimethylallyl diphosphate + H2O + NAD+ in the cytoplasm. 1-hydroxy-2-methyl-2-(E)-butenyl 4-diphosphate reductase (dmpp) (EC 1.17.1.2), encoded by HK00_RS19810.
- 1-hydroxy-2-methyl-2-(E)-butenyl 4-diphosphate + H+ + NADPH <-> Dimethylallyl diphosphate + H2O + NADP+ in the cytoplasm. 4-hydroxy-3-methylbut-2-enyl diphosphate reductase (NADP), reversible (EC 1.17.1.2), encoded by HK00_RS19810.
- 1-hydroxy-2-methyl-2-(E)-butenyl 4-diphosphate + H+ + NADH -> H2O + Isopentenyl diphosphate + NAD+ in the cytoplasm. 1-hydroxy-2-methyl-2-(E)-butenyl 4-diphosphate reductase (ipdp) (EC 1.17.1.2), encoded by HK00_RS19810.
- 2-trans,6-trans,10-trans-geranylgeranyl diphosphate(3-) + Isopentenyl diphosphate -> all-trans-Pentaprenyl diphosphate + Diphosphate in the cytoplasm. geranylgeranyltranstransferase (EC 2.5.1.81), encoded by HK00_RS07335.
- Isopentenyl diphosphate + all-trans-Pentaprenyl diphosphate -> all-trans-Hexaprenyl diphosphate + Diphosphate in the cytoplasm. trans-pentaprenyltranstransferase (EC 2.5.1.90), encoded by HK00_RS07335.
- all-trans-Hexaprenyl diphosphate + Isopentenyl diphosphate -> all-trans-Heptaprenyl diphosphate + Diphosphate in the cytoplasm. trans-hexaprenyltranstransferase (EC 2.5.1.30), encoded by HK00_RS07335.
- all-trans-Heptaprenyl diphosphate + Isopentenyl diphosphate -> all-trans-Octaprenyl diphosphate + Diphosphate in the cytoplasm. all-trans-Heptaprenyltransferase (EC 2.5.1.90), encoded by HK00_RS07335.
- Isopentenyl diphosphate + all-trans-Octaprenyl diphosphate -> all-trans-Nonaprenyl diphosphate; solanesyl diphosphate + Diphosphate in the cytoplasm. All-trans-Octaprenyltransferase, encoded by HK00_RS07335.
- 1-hydroxy-2-methyl-2-(E)-butenyl 4-diphosphate + H+ + NADPH -> H2O + Isopentenyl diphosphate + NADP+ in the cytoplasm. isopentenyl-diphosphateNAD(P)+ oxidoreductase (EC 1.17.1.2), encoded by HK00_RS19810.